Pentose and glucuronate interconversions in an organism or community that the file does not name
Subsystem of Skeletal Muscle ['T3(81400)'] (ACabbia/tissueModels-distance), a genome-scale metabolic model of an organism or community that the file does not name. It holds 6 reactions and 4 genes.
The model file names no subsystems; reactions are grouped by the subsystem or pathway that their identifiers have in BiGG, VMH, KEGG or MetaCyc, so a group may be only a fragment of its pathway.

1. arabinose reductase (ARABR), EC 1.1.1.2, 1.1.1.21
   L-arabinose + proton + NADPH(4-) -> L-arabinitol + NADP(3-)  (cytoplasm)
   Genes: HGNC:380 or HGNC:381 or HGNC:389

2. L-arabinitol 4-dehydrogenase (ABTD), EC 1.1.1.12
   L-arabinitol + NAD(1-) <-> proton + NADH(2-) + L-xylulose  (cytoplasm)

3. L-gulonate 3-dehydrogenase (GULN3D), EC 1.1.1.45
   L-gulonate + NAD(1-) <-> 3-dehydro-L-gulonate + proton + NADH(2-)  (cytoplasm)

4. dehydro-L-gulonate decarboxylase (DGULND), EC 4.1.1.34
   3-dehydro-L-gulonate + proton <-> carbon dioxide + L-xylulose  (cytoplasm)

5. xylulose reductase (XYLUR), EC 1.1.1.10
   proton + NADPH(4-) + L-xylulose <-> NADP(3-) + xylitol  (cytoplasm)
   Genes: HGNC:18985

6. gulonate dehydrogenase, endoplasmic reticulum (GULNDer), EC 1.1.1.19, 1.1.1.2
   D-glucuronate + proton + NADPH(4-) <-> L-gulonate + NADP(3-)  (endoplasmic reticulum)